One subsystem of AGORA2 Streptococcus agalactiae MRI Z1 214, a genome-scale metabolic model of Streptococcus agalactiae MRI Z1 214, version 2.01: 14 reactions and 17 genes.

- ATP + NAD+ => ADP + H+ + NADP+ in the cytosol. NAD Kinase (EC 2.7.1.23), encoded by SAG0162_RS14860. Rhea 18632; KEGG R00104; MetaNetX MNXR101882.
- dTTP + NAD+ => dTDP + H+ + NADP+ in the cytosol. NAD kinase (dTTP) (EC 2.7.1.23), encoded by SAG0162_RS14860. MetaNetX MNXR94325.
- ATP + H+ + NMN => NAD+ + Diphosphate in the cytosol. nicotinamide-nucleotide adenylyltransferase (EC 2.7.7.1, 2.7.7.18), encoded by SAG0162_RS19875. Rhea 21363; KEGG R00137; MetaNetX MNXR95841.
- ADP + H+ + NMN => ATP + N-Ribosylnicotinamide in the cytosol. NMN phosphatase (EC 3.1.3.2), encoded by SAG0162_RS18290. MetaNetX MNXR4644.
- phosphate + N-Ribosylnicotinamide <=> H+ + Nicotinamide + alpha-D-Ribose 1-phosphate in the cytosol. Purine-Nucleoside Phosphorylase (EC 2.4.2.-, 2.4.2.1), encoded by (SAG0162_RS12880 or SAG0162_RS12890) or SAG0162_RS12890 or (deoD [WP_000022113.1] or WP_000173385.1). KEGG R02294; MetaNetX MNXR103048.
- H2O + Nicotinamide => Nicotinate + Ammonium in the cytosol. nicotinamidase (EC 3.5.1.19), encoded by SAG0162_RS19815. MetaNetX MNXR83458.
- H+ + Nicotinate + 5-Phospho-alpha-D-ribose 1-diphosphate => Nicotinate D-ribonucleotide + Diphosphate in the cytosol. NAPRTase (EC 2.4.2.11), encoded by WP_000276180.1 or SAG0162_RS18590. MetaNetX MNXR101910.
- ATP + H+ + Nicotinate D-ribonucleotide => Deamino-NAD+ + Diphosphate in the cytosol. Nicotinate-Nucleotide Adenylyltransferase (EC 2.7.7.1, 2.7.7.18), encoded by 1154877.3.1386_4.peg. Rhea 22863; KEGG R03005; MetaNetX MNXR101978.
- ATP + Deamino-NAD+ + Ammonium => AMP + H+ + NAD+ + Diphosphate in the cytosol. NAD synthase (nh3) (EC 6.3.1.5, 6.3.5.1), encoded by 1154877.3.1133.peg. Rhea 21191; KEGG R00189; MetaNetX MNXR101897.
- ATP + Deamino-NAD+ + L-glutamine + H2O => AMP + L-glutamate + H+ + NAD+ + Diphosphate in the cytosol. NAD Synthase (Glutamine-Hydrolysing) (EC 6.3.5.1), encoded by WP_001042259.1. Rhea 24387; KEGG R00257; MetaNetX MNXR97678.
- 5,6-Dimethylbenzimidazole + Nicotinate D-ribonucleotide => N1-(5-Phospho-alpha-D-ribosyl)-5,6-dimethylbenzimidazole + H+ + Nicotinate in the cytosol. Nicotinate-nucleotide dimethylbenzimidazole phosphoribosyltransferase (EC 2.4.2.21), no gene assigned. MetaNetX MNXR3837.
- H+ + Nicotinate + alpha-D-Ribose 1-phosphate <=> Nicotinate D-ribonucleoside + phosphate in the cytosol. nucleotide phosphatase (EC 2.4.2.1), encoded by (SAG0162_RS12880 or SAG0162_RS12890) or (deoD [WP_000022113.1] or WP_000173385.1). MetaNetX MNXR3856.
- H2O + Nicotinate D-ribonucleotide => Nicotinate D-ribonucleoside + phosphate in the cytosol. Nicotinate D-Ribonucleotide Phosphohydrolase (EC 3.1.3.-, 3.1.3.5), encoded by SAG0162_RS13925. Rhea 30938; KEGG R03346; MetaNetX MNXR102027.
- Hydrogen peroxide + H+ + NADH => 2 H2O + NAD+ in the cytosol. NADH peroxidase, encoded by (WP_000137256.1 or SAG0162_RS18685 or SAG0162_RS20905) or (WP_000137256.1 or SAG0162_RS18685 or SAG0162_RS20905).

Genes: SAG0162_RS14860, 1154877.3.1133.peg, WP_001042259.1, WP_000276180.1, SAG0162_RS18590, SAG0162_RS19875, SAG0162_RS18290, SAG0162_RS19815, 1154877.3.1386_4.peg, SAG0162_RS12880, SAG0162_RS12890, deoD, WP_000173385.1, WP_000137256.1, SAG0162_RS18685, SAG0162_RS20905, SAG0162_RS13925

Subsystem: NAD metabolism